One subsystem of Path2Models BMID000000142335, a genome-scale metabolic model of Mycobacterium tuberculosis 7199-99: 22 reactions and 24 genes.
The model assigns no subsystems; reactions are grouped by the KEGG pathway of their KEGG reaction, so a group may be only a fragment of its pathway. Arrows are two-way because the pipeline did not curate directions.

1. 10-Formyltetrahydrofolate:L-methionyl-tRNA N-formyltransferase, EC 2.1.2.9
   (6S)-5,6,7,8-tetrahydrofolate + N-formylmethionyl-tRNA(fMet) <=> 10-formyltetrahydrofolate(2-) + Met-tRNA(Met)  (intracellular)
   Genes: MT7199_1437

2. L-Methionine:tRNAMet ligase (AMP-forming), EC 6.1.1.10
   H(+) + diphosphate(3-) + AMP + Met-tRNA(Met) <=> ATP + L-methionine zwitterion + tRNA(Met)  (intracellular)
   Genes: MT7199_1031

3. L-Cysteine:tRNA(Cys) ligase (AMP-forming), EC 6.1.1.16
   H(+) + ATP + L-cysteine zwitterion + tRNA(Cys) <=> diphosphate(3-) + AMP + L-cysteinyl-tRNA(Cys)  (intracellular)
   Genes: MT7199_3643

4. L-glutamate:tRNA(Glu) ligase (AMP-forming), EC 6.1.1.17, 6.1.1.24
   ATP + L-glutamate + tRNA(Glu) <=> diphosphate(3-) + AMP + L-glutamyl-tRNA(Glu)  (intracellular)
   Genes: MT7199_3028

5. Glu-tRNA(Gln):L-glutamine amido-ligase(ADP-forming), EC 6.3.5.7
   H2O + ATP + L-glutamine zwitterion + L-glutamyl-tRNA(Glu) <=> 2 H(+) + ADP + L-glutamate + Gln-tRNA(Gln) + phosphate  (intracellular)
   Genes: MT7199_3046 or MT7199_3048 or MT7199_3049

6. Asp-tRNA(Asn):L-glutamine amido-ligase (ADP-forming), EC 6.3.5.6
   H2O + ATP + L-glutamine zwitterion + L-aspartyl-tRNA(Asn) <=> 2 H(+) + ADP + L-glutamate + Asn-tRNA(Asn) + phosphate  (intracellular)
   Genes: MT7199_3046 or MT7199_3048 or MT7199_3049

7. L-Isoleucine:tRNA(Ile) ligase (AMP-forming), EC 6.1.1.5
   H(+) + diphosphate(3-) + AMP + L-isoleucyl-tRNA(Ile) <=> L-isoleucine zwitterion + ATP + tRNA(Ile)  (intracellular)
   Genes: MT7199_1572

8. L-Histidine:tRNA(His) ligase (AMP-forming), EC 6.1.1.21
   H(+) + diphosphate(3-) + AMP + L-histidyl-tRNA(His) <=> L-histidine zwitterion + ATP + tRNA(His)  (intracellular)
   Genes: MT7199_2611

9. L-Phenylalanine:tRNA(Ala) ligase (AMP-forming), EC 6.1.1.20
   H(+) + diphosphate(3-) + AMP + L-phenylalanyl-tRNA(Phe) <=> ATP + tRNA(Phe) + L-phenylalanine  (intracellular)
   Genes: MT7199_1670 or MT7199_1671

10. L-Arginine:tRNA(Arg) ligase (AMP-forming), EC 6.1.1.19
   2 H(+) + diphosphate(3-) + AMP + Arg-tRNA(Arg) <=> ATP + L-argininium(1+) + tRNA(Arg)  (intracellular)
   Genes: MT7199_1322

11. glycine:tRNA(Gly) ligase (AMP-forming), EC 6.1.1.14
   H(+) + diphosphate(3-) + AMP + glycyl-tRNA(Gly) <=> glycine + ATP + tRNA(Gly)  (intracellular)
   Genes: MT7199_2388

12. L-Aspartate:tRNA(Asp) ligase (AMP-forming), EC 6.1.1.12, 6.1.1.23
   ATP + L-aspartate(1-) + tRNA(Asp) <=> diphosphate(3-) + AMP + L-aspartyl-tRNA(Asn)  (intracellular)
   Genes: MT7199_2603

13. L-Serine:tRNA(Ser) ligase (AMP-forming), EC 6.1.1.11
   H(+) + diphosphate(3-) + AMP + L-seryl-tRNA(Ser) <=> ATP + L-serine + tRNA(Ser)  (intracellular)
   Genes: MT7199_3903

14. L-serine:tRNASec ligase (AMP-forming), EC 6.1.1.11
   H(+) + ATP + L-serine + tRNA(Sec) <=> diphosphate(3-) + AMP + L-seryl-tRNA(Sec)  (intracellular)
   Genes: MT7199_3903

15. L-Valine:tRNAVal ligase (AMP-forming), EC 6.1.1.9
   H(+) + diphosphate(3-) + AMP + L-valyl-tRNA(Val) <=> L-valine zwitterion + ATP + tRNA(Val)  (intracellular)
   Genes: MT7199_2481

16. L-Alanine:tRNA(Ala) ligase (AMP-forming), EC 6.1.1.7
   H(+) + diphosphate(3-) + AMP + Ala-tRNA(Ala) <=> ATP + L-alanine zwitterion + tRNA(Ala)  (intracellular)
   Genes: MT7199_2586

17. L-Lysine:tRNALys ligase (AMP-forming), EC 6.1.1.6
   H(+) + ATP + L-lysinium(1+) + MNXM95609 <=> diphosphate(3-) + AMP + L-lysyl-tRNA(Lys)  (intracellular)
   Genes: MT7199_1661 or MT7199_3661

18. L-Leucine:tRNA(Leu) ligase (AMP-forming), EC 6.1.1.4
   H(+) + diphosphate(3-) + AMP + Leu-tRNA(Leu) <=> L-leucine zwitterion + ATP + tRNA(Leu)  (intracellular)
   Genes: MT7199_0041

19. L-Threonine:tRNA(Thr) ligase (AMP-forming), EC 6.1.1.3
   H(+) + diphosphate(3-) + AMP + L-threonyl-tRNA(Thr) <=> L-threonine zwitterion + ATP + tRNA(Thr)  (intracellular)
   Genes: MT7199_2647

20. L-Tryptophan -tRNA(Trp) ligase (AMP-forming), EC 6.1.1.2
   H(+) + diphosphate(3-) + AMP + L-tryptophyl-tRNA(Trp) <=> ATP + tRNA(Trp) + L-tryptophan zwitterion  (intracellular)
   Genes: MT7199_3383

21. L-Tyrosine:tRNA(Tyr) ligase (AMP-forming), EC 6.1.1.1
   H(+) + diphosphate(3-) + AMP + L-tyrosyl-tRNA(Tyr) <=> ATP + L-tyrosine zwitterion + tRNA(Tyr)  (intracellular)
   Genes: MT7199_1711

22. L-proline:tRNA(Pro) ligase (AMP-forming), EC 6.1.1.15
   H(+) + diphosphate(3-) + AMP + L-prolyl-tRNA(Pro) <=> L-proline + ATP + tRNA(Pro)  (intracellular)
   Genes: MT7199_2877

Subsystem: Aminoacyl-tRNA biosynthesis